A KEGG organism pathway
Organism: Marinobacter sp. CA1 (Prokaryotes > Bacteria > other Gammaproteobacteria > Marinobacter)
Derived from the reference map by orthology, which does not show that the pathway is active here.
Only part of this genome's gene assignments is listed here.

Reaction sequence 1 (genes listed for only part of it):
(1) D-Ribulose 5-phosphate <=> D-Arabinose 5-phosphate. Reaction R01530.
(2) D-Arabinose 5-phosphate => 3-Deoxy-D-manno-octulosonate 8-phosphate. 3-Deoxy-D-manno-octulosonate 8-phosphate + Orthophosphate <=> Phosphoenolpyruvate + D-Arabinose 5-phosphate + H2O (R03254, EC 2.5.1.55). Catalysed by 2-dehydro-3-deoxyphosphooctonate aldolase (KDO 8-P synthase): kdsA (J2887_13170).
(3) 3-Deoxy-D-manno-octulosonate 8-phosphate => 3-Deoxy-D-manno-octulosonate. Reaction R03350.
(4) 3-Deoxy-D-manno-octulosonate => CMP-3-deoxy-D-manno-octulosonate. CTP + 3-Deoxy-D-manno-octulosonate <=> Diphosphate + CMP-3-deoxy-D-manno-octulosonate (R03351, EC 2.7.7.38). Catalysed by 3-deoxy-manno-octulosonate cytidylyltransferase (CMP-KDO synthetase): kdsB (J2887_09135).

Reaction sequence 2 (genes listed for only part of it):
(1) UDP-N-acetyl-alpha-D-glucosamine => UDP-N-acetyl-2-amino-2-deoxy-D-glucuronate. UDP-N-acetyl-alpha-D-glucosamine + 2 NAD+ + H2O <=> UDP-N-acetyl-2-amino-2-deoxy-D-glucuronate + 2 NADH + 2 H+ (R00421, EC 1.1.1.136). Catalysed by UDP-N-acetyl-D-glucosamine/UDP-N-acetyl-D-galactosamine dehydrogenase: tviB (J2887_13945).
(2) UDP-N-acetyl-2-amino-2-deoxy-D-glucuronate <=> UDP-N-acetyl-D-galactosaminuronic acid. Reaction R08706.
(3) From the substrate of step 1: UDP-N-acetyl-alpha-D-glucosamine => UDP-N-acetyl-D-galactosamine. Reaction R00418.
(4) UDP-N-acetyl-D-galactosamine => UDP-N-acetyl-D-galactosaminuronic acid. UDP-N-acetyl-D-galactosamine + 2 NAD+ + H2O <=> UDP-N-acetyl-D-galactosaminuronic acid + 2 NADH + 2 H+ (R06894, EC 1.1.1.-). Catalysed by UDP-N-acetyl-D-glucosamine/UDP-N-acetyl-D-galactosamine dehydrogenase: tviB.

Further reactions:
  UDP-N-acetyl-alpha-D-glucosamine => UDP-2-acetamido-2,6-dideoxy-beta-L-arabino-hexos-4-ulose. UDP-N-acetyl-alpha-D-glucosamine <=> UDP-2-acetamido-2,6-dideoxy-beta-L-arabino-hexos-4-ulose + H2O (R09697, EC 4.2.1.115). Catalysed by UDP-N-acetylglucosamine 4,6-dehydratase: pseB (J2887_13905).
  D-glycero-beta-D-manno-Heptose 1,7-bisphosphate => D-glycero-beta-D-manno-Heptose 1-phosphate. D-glycero-beta-D-manno-Heptose 1,7-bisphosphate + H2O <=> D-glycero-beta-D-manno-Heptose 1-phosphate + Orthophosphate (R05647, EC 3.1.3.82). Catalysed by D-glycero-D-manno-heptose 1,7-bisphosphate phosphatase: gmhB (J2887_20585).
  D-glycero-alpha-D-manno-Heptose 1,7-bisphosphate => D-glycero-alpha-D-manno-Heptose 1-phosphate. D-glycero-alpha-D-manno-Heptose 1,7-bisphosphate + H2O <=> D-glycero-alpha-D-manno-Heptose 1-phosphate + Orthophosphate (R09771, EC 3.1.3.83). Catalysed by D-glycero-D-manno-heptose 1,7-bisphosphate phosphatase: gmhB.
  GDP-mannose => GDP-4-dehydro-6-deoxy-D-mannose. GDP-mannose <=> GDP-4-dehydro-6-deoxy-D-mannose + H2O (R00888, EC 4.2.1.47). Catalysed by GDPmannose 4,6-dehydratase: gmd (J2887_14040).
  UDP-N-acetyl-alpha-D-glucosamine <=> UDP-N-acetyl-D-mannosamine (R00420, EC 5.1.3.14). Catalysed by UDP-N-acetylglucosamine 2-epimerase (non-hydrolysing): wecB (J2887_11130).
  D-Glucose 1-phosphate <=> UDP-glucose. UTP + D-Glucose 1-phosphate <=> Diphosphate + UDP-glucose (R00289, EC 2.7.7.9). Catalysed by UTP--glucose-1-phosphate uridylyltransferase: galU (J2887_11280).
  N-Acetyl-alpha-D-glucosamine 1-phosphate => UDP-N-acetyl-alpha-D-glucosamine. UTP + N-Acetyl-alpha-D-glucosamine 1-phosphate <=> Diphosphate + UDP-N-acetyl-alpha-D-glucosamine (R00416, EC 2.7.7.23). Catalysed by bifunctional UDP-N-acetylglucosamine pyrophosphorylase / glucosamine-1-phosphate N-acetyltransferase: glmU (J2887_20770).

The pathway described above: O-Antigen nucleotide sugar biosynthesis - Marinobacter sp. CA1
KEGG pathway maca00541
Class: Metabolism > Glycan biosynthesis and metabolism

Modules complete in this genome:
  CMP-KDO biosynthesis, ribulose-5P => CMP-KDO (M00063)
  UDP-ManNAcA biosynthesis, UDP-GlcNAc => UDP-ManNAcA (M01014)
  GDP-6-deoxy-Tal biosynthesis, GDP-Man => GDP-6-deoxy-Tal (M01019)
